One subsystem of KBase model GCF_000092405.1, a genome-scale metabolic model of Syntrophothermus lipocalidus DSM 12680: 11 reactions and 13 genes.
The model file names no subsystems; reactions are grouped by the subsystem or pathway that their identifiers have in BiGG, VMH, KEGG or MetaCyc, so a group may be only a fragment of its pathway.

1. acetyl-CoA:L-serine O-acetyltransferase, EC 2.3.1.30
   Acetyl-CoA + L-Serine => CoA + O-Acetyl-L-serine  (cytosol)
   Genes: SLIP_RS11220

2. O3-acetyl-L-serine:hydrogen-sulfide 2-amino-2-carboxyethyltransferase, EC 2.5.1.47, 2.5.1.65
   H2S + O-Acetyl-L-serine => Acetate + L-Cysteine  (cytosol)
   Genes: SLIP_RS01185 and SLIP_RS08370

3. S-Adenosyl-L-homocysteine hydrolase, EC 3.3.1.1
   H2O + S-Adenosyl-homocysteine <=> Homocysteine + Adenosine  (cytosol)
   Genes: SLIP_RS06085

4. 5-Methyltetrahydrofolate:L-homocysteine S-methyltransferase, EC 2.1.1.13
   Homocysteine + 5-Methyltetrahydrofolate <=> L-Methionine + Tetrahydrofolate  (cytosol)
   Genes: SLIP_RS03615

5. ATP:L-methionine S-adenosyltransferase, EC 2.5.1.6
   H2O + ATP + L-Methionine => Phosphate + PPi + S-Adenosyl-L-methionine + H+  (cytosol)
   Genes: SLIP_RS04225

6. S-adenosyl-L-methionine carboxy-lyase [(5-deoxy-5-adenosyl)(3-aminopropyl)methylsulfonium-forming], EC 4.1.1.50
   S-Adenosyl-L-methionine + H+ => CO2 + S-Adenosylmethioninamine  (cytosol)
   Genes: SLIP_RS07195

7. S-Adenosylmethioninamine:putrescine 3-aminopropyltransferase, EC 2.5.1.16
   Putrescine + S-Adenosylmethioninamine => H+ + 5-Methylthioadenosine + Spermidine  (cytosol)
   Genes: SLIP_RS07705 and SLIP_RS06840

8. S-methyl-5'-thioadenosine:phosphate S-methyl-5-thio-alpha-D-ribosyl-transferase, EC 2.4.2.28
   Phosphate + 5-Methylthioadenosine <=> Adenine + methylthioribose-1-phosphate  (cytosol)
   Genes: SLIP_RS06360 and SLIP_RS04420

9. 5-Methylthio-5-deoxy-D-ribose-1-phosphate ketol-isomerase, EC 5.3.1.23
   methylthioribose-1-phosphate <=> methylthioribulose-1-phosphate  (cytosol)
   Genes: SLIP_RS06355 and SLIP_RS07230

10. Acetyl-CoA:L-homoserine O-acetyltransferase, EC 2.3.1.31
   Acetyl-CoA + L-Homoserine => CoA + O-Acetyl-L-homoserine  (cytosol)

11. O-acetyl-L-homoserine:hydrogen sulfide S-(3-amino-3-carboxypropyl)transferase, EC 2.5.1.49, 4.2.99.10
   H2S + O-Acetyl-L-homoserine => Acetate + Homocysteine  (cytosol)

Subsystem: Cysteine and methionine metabolism